One subsystem of NP_bin_2_pep (JianfengLiu1/Biohydrogen_GEMs_iMeta), a genome-scale metabolic model of an organism or community that the file does not name: 6 reactions and 1 gene.
The model file names no subsystems; reactions are grouped by the subsystem or pathway that their identifiers have in BiGG, VMH, KEGG or MetaCyc, so a group may be only a fragment of its pathway.

1. Argininosuccinate synthase, reversible
   L-Aspartate + ATP + L-Citrulline -> AMP + N(omega)-(L-Arginino)succinate + Diphosphate + H+  (cytosol)
   Genes: NP_bin_2_GM000767

2. Homocitrate synthase
   Acetyl-CoA + 2-Oxoglutarate + H2O + 2 H+ -> CoA + 2 Hydroxybutane 1 2 4 tricarboxylate C7H7O7  (cytosol)

3. 5-methyltetrahydropteroyltriglutamate methyltransferase
   S-Adenosyl-L-homocysteine + H+ + 5 Methyltetrahydropteroyltri L glutamate C25H36N8O12 <-> S-Adenosyl-L-methionine + Tetrahydropteroyltri L glutamate C24H34N8O12  (cytosol)

4. Shikimate kinase
   ATP + Shikimate -> ADP + Shikimate 5-phosphate + H+  (cytosol)

5. Phosphoserine:homoserine phosphotransferase
   L-Homoserine + O-Phospho-L-serine -> O-Phospho-L-homoserine + L-Serine  (cytosol)

6. Phosphoribosyl-ATP pyrophosphatase
   H2O + 1-(5-Phosphoribosyl)-ATP -> Diphosphate + 1-(5-Phosphoribosyl)-AMP  (cytosol)

Subsystem: Amino Acid Metabolism